model_Cparapsilosis_Clean (Jeong-Ih-Shin/polymicrobial-otitis-gem), a genome-scale metabolic model of an organism or community that the file does not name: subsystems with one or two reactions

Carbapenem biosynthesis
1. ATP + L-Glutamate <=> ADP + L-Glutamyl 5-phosphate (R00239__cyto), EC 2.7.2.11
   C00002_ATP + C00025_L-Glutamate ⇌ C00008_ADP + C03287_L-Glutamyl 5-phosphate  (cytoplasmic)
   Genes: CPAR2_200210
2. L-Glutamate 5-semialdehyde + Orthophosphate + NADP+ => L-Glutamyl 5-phosphate + NADPH + H+ (R03313__cyto), EC 1.2.1.41
   C00005_NADPH + C00080_H+ + C03287_L-Glutamyl 5-phosphate → C01165_L-Glutamate 5-semialdehyde + C00009_Orthophosphate + C00006_NADP+  (cytoplasmic)
   Genes: CPAR2_808960

Benzoxazinoid biosynthesis
1. Indoleglycerol phosphate <=> Indole + D-Glyceraldehyde 3-phosphate (R02340__cyto), EC 4.1.2.8, 4.2.1.20
   C03506_Indoleglycerol phosphate ⇌ C00463_Indole + C00118_D-Glyceraldehyde 3-phosphate  (cytoplasmic)
   Genes: CPAR2_501440 or CPAR2_501390

Non enzymatic
1. 2-Amino-3-carboxymuconate semialdehyde => Quinolinate + H2O (R04293__cyto)
   C04409_2-Amino-3-carboxymuconate semialdehyde → C03722_Quinolinate + C00001  (cytoplasmic)

Carotenoid biosynthesis
1. 2 trans,trans-Farnesyl diphosphate <=> Diphosphate + Presqualene diphosphate (R00702__cyto), EC 2.5.1.96, 2.5.1.21, 2.5.1.103
   2 C00448_trans,trans-Farnesyl diphosphate ⇌ C03428_Presqualene diphosphate + C00013_Diphosphate  (cytoplasmic)
   Genes: CPAR2_406760

Monobactam biosynthesis
1. ATP + Sulfate => Diphosphate + Adenylyl sulfate (R00529__cyto), EC 2.7.7.4
   C00059_Sulfate + C00002_ATP → C00224_Adenylyl sulfate + C00013_Diphosphate  (cytoplasmic)
   Genes: CPAR2_203530
2. ATP + L-Aspartate <=> ADP + 4-Phospho-L-aspartate (R00480__cyto), EC 2.7.2.4
   C00049_L-Aspartate + C00002_ATP ⇌ C00008_ADP + C03082_4-Phospho-L-aspartate  (cytoplasmic)
   Genes: CPAR2_500540

Atrazine degradation
1. ATP + Urea + HCO3- => ADP + Orthophosphate + Urea-1-carboxylate (R00774__cyto), EC 6.3.4.6
   C00002_ATP + C00086_Urea + C00288_HCO3- → C00008_ADP + C00009_Orthophosphate + C01010_Urea-1-carboxylate  (cytoplasmic)
   Genes: CPAR2_105520
2. Urea-1-carboxylate + H2O => 2 CO2 + 2 Ammonia (R00005__cyto), EC 3.5.1.54
   C01010_Urea-1-carboxylate + C00001 → 2 C00014_Ammonia + 2 C00011  (cytoplasmic)
   Genes: CPAR2_105520

Prodigiosin biosynthesis
1. Dodecanoyl-[acyl-carrier protein] + H2O <=> Acyl-carrier protein + Dodecanoic acid (R04014__cyto), EC 3.1.2.21, 3.1.2.14
   C05223_Dodecanoyl-[acyl-carrier protein] + C00001 ⇌ C02679_Dodecanoic acid + C00229_Acyl-carrier protein  (cytoplasmic)
   Genes: CPAR2_302650

Aflatoxin biosynthesis
1. ATP + Acetyl-CoA + HCO3- => ADP + Orthophosphate + Malonyl-CoA (R00742__cyto), EC 6.4.1.2
   C00024_Acetyl-CoA + C00002_ATP + C00080_H+ + C00288_HCO3- → C00008_ADP + C00009_Orthophosphate + C00083_Malonyl-CoA  (cytoplasmic)
   Genes: CPAR2_804060 or CPAR2_105520

Synthesis and degradation of ketone bodies
1. 2 Acetyl-CoA <=> CoA + Acetoacetyl-CoA (R00238__cyto), EC 2.3.1.9, 2.3.1.16
   2 C00024_Acetyl-CoA ⇌ C00010_CoA + C00332_Acetoacetyl-CoA  (cytoplasmic)
   Genes: CPAR2_800020 or CPAR2_212810 or CPAR2_503690 or CPAR2_212970
2. Acetyl-CoA + H2O + Acetoacetyl-CoA => (S)-3-Hydroxy-3-methylglutaryl-CoA + CoA (R01978__cyto), EC 2.3.3.10
   C00024_Acetyl-CoA + C00332_Acetoacetyl-CoA + C00001 → C00356_(S)-3-Hydroxy-3-methylglutaryl-CoA + C00010_CoA  (cytoplasmic)
   Genes: CPAR2_701400

Novobiocin biosynthesis
1. L-Tyrosine + 2-Oxoglutarate <=> 3-(4-Hydroxyphenyl)pyruvate + L-Glutamate (R00734__cyto), EC 2.6.1.57, 2.6.1.5, 2.6.1.1, 2.6.1.9
   C00082_L-Tyrosine + C00026_2-Oxoglutarate ⇌ C01179_3-(4-Hydroxyphenyl)pyruvate + C00025_L-Glutamate  (cytoplasmic)
   Genes: CPAR2_206490 or CPAR2_500520 or CPAR2_213450 or CPAR2_603290 or CPAR2_701830 or CPAR2_402380 or CPAR2_400400

Phenazine biosynthesis
1. Chorismate + L-Glutamine => Anthranilate + Pyruvate + L-Glutamate (R00986__cyto), EC 4.1.3.27
   C00251_Chorismate + C00064_L-Glutamine → C00108_Anthranilate + C00022_Pyruvate + C00025_L-Glutamate  (cytoplasmic)
   Genes: CPAR2_802830 or CPAR2_803670

Neomycin, kanamycin and gentamicin biosynthesis
1. ATP + D-Glucose => ADP + D-Glucose 6-phosphate (R00299__cyto), EC 2.7.1.2, 2.7.1.1
   C00002_ATP + C00031_D-Glucose → C00008_ADP + C00092_D-Glucose 6-phosphate  (cytoplasmic)
   Genes: CPAR2_700080 or CPAR2_204260 or CPAR2_206020